L-isoleucine degradation II in Isoalcanivorax pacificus
Subsystem of Alcanivorax-pacificus (paromita98/RECONSTRUCTION-OF-GENOME-SCALE-METABOLIC-MODEL), a genome-scale metabolic model of Isoalcanivorax pacificus. It holds 21 reactions.

- NAD + Ethanol ⇌ H+ + NADH + Acetaldehyde in the cytosol. Ethanol:NAD+ oxidoreductase (EC 1.1.1.1), no gene assigned. KEGG R00754; MetaNetX MNXR95725.
- NAD + Glycerol ⇌ H+ + NADH + D-Glyceraldehyde in the cytosol. Glycerol:NAD+ oxidoreductase (EC 1.1.1.1), no gene assigned. KEGG R01036; MetaNetX MNXR95709.
- 2-Oxoglutarate + L-Leucine ⇌ L-Glutamate + 4MOP in the cytosol. L-Leucine:2-oxoglutarate aminotransferase (EC 2.6.1.42), no gene assigned. KEGG R01090; MetaNetX MNXR96229.
- 2-Oxoglutarate + L-Valine ⇌ L-Glutamate + 3-Methyl-2-oxobutanoate in the cytosol. L-Valine:2-oxoglutarate aminotransferase (EC 2.6.1.42), no gene assigned. KEGG R01214; MetaNetX MNXR96230.
- 2-Oxoglutarate + L-Isoleucine ⇌ L-Glutamate + 3MOP in the cytosol. L-Isoleucine:2-oxoglutarate aminotransferase (EC 2.6.1.42), no gene assigned. KEGG R02199; MetaNetX MNXR96228.
- H+ + 3MOP → CO2 + 2-Methylbutanal in the cytosol. (3S)-3-Methyl-2-oxopentanoate carboxy-lyase (EC 4.1.1.72), no gene assigned. KEGG R03894; MetaNetX MNXR94925.
- NAD + Retinol ⇌ H+ + Retinal + NADH in the cytosol. Retinol:NAD+ oxidoreductase (EC 1.1.1.1), no gene assigned. KEGG R02124; MetaNetX MNXR103439.
- H+ + NADH + Propanal ⇌ NAD + Optal in the cytosol. Propane-1,3-diol:NAD+ 1-oxidoreductase (EC 1.1.1.1), no gene assigned. KEGG R02377; MetaNetX MNXR95727.
- NAD + 2-phenylethanol ⇌ H+ + NADH + alpha-Tolualdehyde in the cytosol. Phenylethylalcohol:NAD+ oxidoreductase (EC 1.1.1.1), no gene assigned. KEGG R02611; MetaNetX MNXR95722.
- NAD + Tyrosol ⇌ H+ + NADH + 4-Hydroxyphenylacetaldehyde in the cytosol. 4-Hydroxyphenylethanol:NAD+ oxidoreductase (EC 1.1.1.1), no gene assigned. KEGG R04304; MetaNetX MNXR108795.
- NAD + 5beta-Cholestane-3alpha,7alpha,26-triol ⇌ H+ + NADH + 3alpha,7alpha-Dihydroxy-5beta-cholestan-26-al in the cytosol. rxn03282 (EC 1.1.1.1), no gene assigned. KEGG R04805; MetaNetX MNXR109129.
- NAD + 3,4-Dihydroxyphenylethyleneglycol ⇌ H+ + NADH + 3,4-Dihydroxymandelaldehyde in the cytosol. 3,4-Dihydroxyphenylethyleneglycol:NAD+ oxidoreductase (EC 1.1.1.1), no gene assigned. KEGG R04880; MetaNetX MNXR94833.
- NAD + Isoamyl alcohol ⇌ H+ + NADH + 3-Methylbutanal in the cytosol. 3-Methylbutanol:NAD(P) oxidoreductase (EC 1.1.1.1), no gene assigned. MetaNetX MNXR95720.
- NAD + 1-Naphthalenemethanol ⇌ H+ + NADH + 1-Naphthaldehyde in the cytosol. 1-hydroxymethylnaphthalene:NAD+ oxidoreductase (EC 1.1.1.1), no gene assigned. KEGG R06917; MetaNetX MNXR110642.
- NAD + (2-Naphthyl)methanol ⇌ H+ + NADH + 2-Naphthaldehyde in the cytosol. (2-naphthyl)methanol:NAD+ oxidoreductase (EC 1.1.1.1), no gene assigned. KEGG R06927; MetaNetX MNXR110652.
- H+ + NADH + Chloral hydrate → H2O + NAD + Trichloroethanol in the cytosol. Trichloroethanol:NAD+ oxidoreductase (EC 1.1.1.1), no gene assigned. KEGG R07105; MetaNetX MNXR110813.
- H+ + NADH + Aldophosphamide ⇌ NAD + Alcophosphamide in the cytosol. alcophosphamide:NAD+ oxidoreductase (EC 1.1.1.1), no gene assigned. KEGG R08281; MetaNetX MNXR111836.
- NAD + 2-Phenyl-1,3-propanediol monocarbamate ⇌ H+ + NADH + 3-Carbamoyl-2-phenylpropionaldehyde in the cytosol. 2-phenyl-1,3-propanediol monocarbamate:NAD+ oxidoreductase (EC 1.1.1.1), no gene assigned. KEGG R08306; MetaNetX MNXR111858.
- NAD + 4-Hydroxy-5-phenyltetrahydro-1,3-oxazin-2-one ⇌ H+ + NADH + 5-Phenyl-1,3-oxazinane-2,4-dione in the cytosol. 4-hydroxy-5-phenyltetrahydro-1,3-oxazin-2-one:NAD+ oxidoreductase (EC 1.1.1.1), no gene assigned. KEGG R08310; MetaNetX MNXR111862.
- NAD + trans-3-Chloro-2-propene-1-ol ⇌ H+ + NADH + 3-Chloroallyl aldehyde in the cytosol. trans-3-Chloro-2-propene-1-ol:NAD+ oxidoreductase (EC 1.1.1.1), no gene assigned. KEGG R05233; MetaNetX MNXR109409.
- NAD + cis-3-Chloro-2-propene-1-ol ⇌ H+ + NADH + cis-3-Chloroallyl aldehyde in the cytosol. cis-3-Chloro-2-propene-1-ol:NAD+ oxidoreductase (EC 1.1.1.1), no gene assigned. KEGG R05234; MetaNetX MNXR109410.